glycolate and glyoxylate degradation I in an organism or community that the file does not name
Subsystem of Andres (Talon-Jost/SynCom), a genome-scale metabolic model of an organism or community that the file does not name. It holds 6 reactions and 8 genes.

1. Glycolate oxidase, EC 1.1.99.14
   Glycolate + Ubiquinone-8 → Glyoxalate + Ubiquinol-8  (cytosol)
   Genes: gnl_DSMZ_unitig_0_quiver_consensus_4374407_4375903 and gnl_DSMZ_unitig_0_quiver_consensus_4375921_4376967 and gnl_DSMZ_unitig_0_quiver_consensus_4376974_4378188

2. glyoxylate carboxy-lyase (dimerizing; tartronate-semialdehyde-forming), EC 4.1.1.47
   H+ + 2 Glyoxalate → CO2 + Tartronate semialdehyde  (cytosol)
   Genes: gnl_DSMZ_unitig_0_quiver_consensus_1867799_1866030 or gnl_DSMZ_unitig_0_quiver_consensus_6007914_6006193

3. (R)-Glycerate:NAD+ oxidoreductase, EC 1.1.1.60
   H+ + Tartronate semialdehyde + NADH → NAD + Glycerate  (cytosol)
   Genes: gnl_DSMZ_unitig_0_quiver_consensus_1864964_1864092

4. ATP:(R)-glycerate 2-phosphotransferase, EC 2.7.1.31
   ATP + Glycerate → H+ + ADP + 2-Phospho-D-glycerate  (cytosol)
   Genes: gnl_DSMZ_unitig_0_quiver_consensus_1863916_1862669 or gnl_DSMZ_unitig_0_quiver_consensus_3936445_3935327

5. (R)-Glycerate:NADP+ oxidoreductase, EC 1.1.1.60
   H+ + Tartronate semialdehyde + NADPH → NADP + Glycerate  (cytosol)
   Genes: gnl_DSMZ_unitig_0_quiver_consensus_1864964_1864092

6. Glycolate:(FAD) 2-oxidoreductase, EC 1.1.99.14
   H+ + FAD + Glycolate → Glyoxalate + FADH2  (cytosol)
   Genes: gnl_DSMZ_unitig_0_quiver_consensus_4374407_4375903 and gnl_DSMZ_unitig_0_quiver_consensus_4375921_4376967 and gnl_DSMZ_unitig_0_quiver_consensus_4376974_4378188